Cardiolipin Biosynthesis CL(13:0/13:0/16:0/a-25:0) (SMP0665625)

Organism: Rattus norvegicus
Category: Metabolite Pathway / Metabolic
Propagated by homology from SMP0225114

Summary:
Cardiolipin (CL) is an important component of the inner mitochondrial membrane where it constitutes about 20% of the total lipid composition. It is essential for the optimal function of numerous enzymes that are involved in mitochondrial energy metabolism (Wikipedia). Cardiolipin biosynthesis occurs mainly in the mitochondria, but there also exists an alternative synthesis route for CDP-diacylglycerol that takes place in the endoplasmic reticulum. This second route may supplement this pathway. All membrane-localized enzymes are coloured dark green in the image. First, dihydroxyacetone phosphate (or glycerone phosphate) from glycolysis is used by the cytosolic enzyme glycerol-3-phosphate dehydrogenase [NAD(+)] to synthesize sn-glycerol 3-phosphate. Second, the mitochondrial outer membrane enzyme glycerol-3-phosphate acyltransferase esterifies an acyl-group to the sn-1 position of sn-glycerol 3-phosphate to form 1-acyl-sn-glycerol 3-phosphate (lysophosphatidic acid or LPA). Third, the enzyme 1-acyl-sn-glycerol-3-phosphate acyltransferase converts LPA into phosphatidic acid (PA or 1,2-diacyl-sn-glycerol 3-phosphate) by esterifying an acyl-group to the sn-2 position of the glycerol backbone. PA is then transferred to the inner mitochondrial membrane to continue cardiolipin synthesis. Fourth, magnesium-dependent phosphatidate cytidylyltransferase catalyzes the conversion of PA into CDP-diacylglycerol. Fifth, CDP-diacylglycerol--glycerol-3-phosphate 3-phosphatidyltransferase synthesizes phosphatidylglycerophosphate (PGP). Sixth, phosphatidylglycerophosphatase and protein-tyrosine phosphatase dephosphorylates PGP to form phosphatidylglycerol (PG). Last, cardiolipin synthase catalyzes the synthesis of cardiolipin by transferring a phosphatidyl group from a second CDP-diacylglycerol to PG. It requires a divalent metal cation cofactor.

References:
PMID 15057822, PMID 22673903, PMID 15489334, PMID 15632090